One subsystem of Skeletal Muscle ['T3(81385)'] (ACabbia/tissueModels-distance), a genome-scale metabolic model of an organism or community that the file does not name: 4 reactions and 9 genes.
The model file names no subsystems; reactions are grouped by the subsystem or pathway that their identifiers have in BiGG, VMH, KEGG or MetaCyc, so a group may be only a fragment of its pathway.

reaction | equation | compartment | EC | gene rule | PMID
Glycolate oxidase, peroxisome | glycolate + dioxygen -> glyoxylate + hydrogen peroxide | peroxisome | 1.1.3.15 | HGNC:4809 or HGNC:4810 | -
hydroxypyruvate decarboxylase | proton + 3-hydroxypyruvate -> carbon dioxide + glycolaldehyde | cytoplasm | 4.1.1.40 | - | -
glyoxylate oxidase | glyoxylate + water + NAD(1-) -> 2 proton + NADH(2-) + oxalate(2-) | cytoplasm | - | HGNC:19708 or HGNC:21481 or HGNC:28335 or HGNC:30866 or (HGNC:6535 and HGNC:6541) or HGNC:6535 or HGNC:6541 or HGNC:6544 | -
hydroxypyruvate reductase (NADH) | proton + 3-hydroxypyruvate + NADH(2-) -> glycerate + NAD(1-) | cytoplasm | - | HGNC:19708 or HGNC:21481 or HGNC:28335 or (HGNC:6535 and HGNC:6541) or HGNC:6535 or HGNC:6541 or HGNC:6544 | -

Genes: HGNC:19708, HGNC:21481, HGNC:28335, HGNC:30866, HGNC:6535, HGNC:6541, HGNC:6544, HGNC:4809, HGNC:4810

Subsystem: Glyoxylate and dicarboxylate metabolism